EMBL GEMs Isoptericola variabilis 225: Nucleotides and nucleic acids
Organism: Isoptericola variabilis 225
4 reactions and 1 gene.
The model file names no subsystems; reactions are grouped by the subsystem or pathway that their identifiers have in BiGG, VMH, KEGG or MetaCyc, so a group may be only a fragment of its pathway.

1. 3  nucleotidase  3  AMP, EC 3.1.3.6
   H2O + 3'-AMP → Adenosine + Phosphate  (cytosol)
   Genes: WP_013839077.1

2. 3  nucleotidase  3  UMP, EC 3.1.3.6
   H2O + 3'-UMP → Phosphate + Uridine  (cytosol)
   Genes: WP_013839077.1

3. 3  nucleotidase  3  cMP, EC 3.1.3.6
   H2O + 3'-cmp → Cytidine + Phosphate  (cytosol)
   Genes: WP_013839077.1

4. 3  nucleotidase  guanosine 3  phosphate, EC 3.1.3.6
   H2O + 3'-GMP → Guanosine + Phosphate  (cytosol)
   Genes: WP_013839077.1